Folate Metabolism in an organism or community that the file does not name
Subsystem of GCF_002902945.1 (allons42/eBiota), a genome-scale metabolic model of an organism or community that the file does not name. It holds 12 reactions and 17 genes.
The model file names no subsystems; reactions are grouped by the subsystem or pathway that their identifiers have in BiGG, VMH, KEGG or MetaCyc, so a group may be only a fragment of its pathway.

1. Dihydrofolate reductase
   7,8-Dihydrofolate + NADP+ ⇌ NADPH + Folate  (cytosol)
   Genes: WP_060601779.1

2. Glycolaldehyde dehydrogenase, EC 1.2.1.21
   Glycolaldehyde + H2O + NAD+ → Glycolate + 2 H+ + NADH  (cytosol)
   Genes: WP_054930925.1 or WP_054932552.1 or WP_060605211.1

3. 2-amino-4-hydroxy-6-hydroxymethyldihydropteridine diphosphokinase
   ATP + 2 Amino 4 hydroxy 6 hydroxymethyl 7 8 dihydropteridine → AMP + H+ + 2 Amino 4 hydroxy 6 hydroxymethyl 7 8 dihydropteridine diphosphate C7H8N5O8P2  (cytosol)

4. Dihydropteroate synthase, EC 2.5.1.15
   4-Aminobenzoate + 2 Amino 4 hydroxy 6 hydroxymethyl 7 8 dihydropteridine diphosphate C7H8N5O8P2 → Dihydropteroate + Diphosphate  (cytosol)
   Genes: WP_060601655.1

5. Aminomethyltransferase, EC 2.1.2.10
   5-Formyltetrahydrofolate + H+ → H2O + 5,10-Methenyltetrahydrofolate  (cytosol)
   Genes: WP_082670363.1

6. Methenyltetrahydrofolate cyclohydrolase, EC 3.5.4.9
   H2O + 5,10-Methenyltetrahydrofolate ⇌ 10-Formyltetrahydrofolate + H+  (cytosol)
   Genes: WP_054934363.1

7. Formyltetrahydrofolate deformylase, EC 3.5.1.10
   10-Formyltetrahydrofolate + H2O → Formate + H+ + 5,6,7,8-Tetrahydrofolate  (cytosol)
   Genes: WP_035987621.1 or WP_060603160.1

8. Glycine Cleavage System, EC 2.1.2.10
   Glycine + NAD+ + 5,6,7,8-Tetrahydrofolate → CO2 + 5,10-Methylenetetrahydrofolate + NADH + Ammonium  (cytosol)
   Genes: WP_060599504.1 or WP_060605859.1 or (WP_054929301.1 and WP_082670352.1) or (WP_060599504.1 and WP_060600403.1) or (WP_060599505.1 and WP_082670352.1) or (WP_054929301.1 and WP_060599505.1 and WP_060600403.1) or (WP_054929301.1 and WP_060599505.1 and WP_082670352.1)

9. Methylenetetrahydrofolate dehydrogenase (NADP), EC 1.5.1.5
   5,10-Methylenetetrahydrofolate + NADP+ ⇌ 5,10-Methenyltetrahydrofolate + NADPH  (cytosol)
   Genes: WP_054934363.1

10. Tetrahydrofolate aminomethyltransferase, EC 2.1.2.10
   H2O + 5,10-Methenyltetrahydrofolate → 5-Formyltetrahydrofolate + H+  (cytosol)
   Genes: WP_036002965.1

11. 5 formethyltetrahydrofolate cyclo ligase, EC 6.3.3.2
   5-Formyltetrahydrofolate + ATP → ADP + 5,10-Methenyltetrahydrofolate + Phosphate  (cytosol)
   Genes: WP_082670363.1

12. 5 10 methylenetetrahydrofolatereductase  NADPH, EC 1.5.1.20
   2 H+ + 5,10-Methylenetetrahydrofolate + NADPH → 5-Methyltetrahydrofolate + NADP+  (cytosol)
   Genes: WP_054929228.1

Genes: WP_060601779.1, WP_060601655.1, WP_082670363.1, WP_035987621.1, WP_060603160.1, WP_054930925.1, WP_054932552.1, WP_060605211.1, WP_060599504.1, WP_060605859.1, WP_054929301.1, WP_082670352.1, WP_060600403.1, WP_060599505.1, WP_054934363.1, WP_054929228.1, WP_036002965.1